One subsystem of AGORA2 Propionibacterium sp 409 HC1, a genome-scale metabolic model of Propionibacterium sp 409 HC1, version 2.01: 14 reactions and 16 genes.
Reactions are grouped by the subsystem they have in other AGORA2 strains.

reaction | equation | compartment | EC | gene rule | PMID
aspartate kinase, irreversible | L-aspartate + ATP -> 4-Phospho-L-aspartate + ADP | cytoplasm | - | HMPREF9947_RS03700 | -
aspartate-semialdehyde dehydrogenase | L-Aspartate 4-semialdehyde + NADP+ + phosphate <-> 4-Phospho-L-aspartate + H+ + NADPH | cytoplasm | 1.2.1.11 | HMPREF9947_RS00040 | -
homoserine dehydrogenase (NADH) | L-homoserine + NAD+ <-> L-Aspartate 4-semialdehyde + H+ + NADH | cytoplasm | 1.1.1.3 | HMPREF9947_RS02410 | -
homoserine dehydrogenase (NADPH) | L-homoserine + NADP+ <-> L-Aspartate 4-semialdehyde + H+ + NADPH | cytoplasm | 1.1.1.3 | HMPREF9947_RS02410 | -
3-Phospho-D-glycerateNAD+ 2-oxidoreductase | 3-Phospho-D-glycerate + NAD+ <-> 3-phosphonatooxypyruvate(3-) + H+ + NADH | cytoplasm | 1.1.1.95 | HMPREF9947_RS02480 or HMPREF9947_RS10555 | -
Phosphoserine Transaminase | 3-phosphonatooxypyruvate(3-) + L-glutamate -> 2-Oxoglutarate + O-Phospho-L-serine | cytoplasm | 2.6.1.52 | HMPREF9947_RS07570 | -
Phosphoserine Phosphatase (L-Serine) | H2O + O-Phospho-L-serine -> phosphate + L-serine | cytoplasm | 3.1.3.3 | HMPREF9947_RS05230 | -
Glycine Hydroxymethyltransferase, Reversible | L-serine + 5,6,7,8-Tetrahydrofolate <-> Glycine + H2O + 5,10-Methylenetetrahydrofolate | cytoplasm | 2.1.2.1 | HMPREF9947_RS01825 | -
glycine-cleavage complex | Glycine + H+ + Lipoylprotein -> S-Aminomethyldihydrolipoylprotein + CO2 | cytoplasm | 1.4.4.2 | HMPREF9947_RS02550 | -
glycine cleavage complex | S-Aminomethyldihydrolipoylprotein + 5,6,7,8-Tetrahydrofolate -> Dihydrolipolprotein + 5,10-Methylenetetrahydrofolate + Ammonium | cytoplasm | 2.1.2.10 | (HMPREF9947_RS02555 or HMPREF9947_RS08845) and HMPREF9947_RS02560 | -
glycine-cleavage complex | Dihydrolipolprotein + NAD+ -> H+ + Lipoylprotein + NADH | cytoplasm | 1.8.1.4 | HMPREF9947_RS03075 or ((HMPREF9947_RS02555 or HMPREF9947_RS08845) and HMPREF9947_RS02550) or (unknown gene and (HMPREF9947_RS08845 or HMPREF9947_RS02555) and unknown gene) | -
glycine C-acetyltransferase | Acetyl-CoA + Glycine <-> L-2-amino-3-oxobutanoic acid + CoA | cytoplasm | 2.3.1.29 | HMPREF9947_RS01315 | -
Threonine Synthase | H2O + O-phosphonato-L-homoserine(2-) -> phosphate + L-threonine | cytoplasm | 4.2.3.1 | HMPREF9947_RS02405 | -
L-threonine dehydrogenase | NAD+ + L-threonine -> L-2-amino-3-oxobutanoic acid + H+ + NADH | cytoplasm | 1.1.1.103 | HMPREF9947_RS01320 | -

Genes: HMPREF9947_RS00040, HMPREF9947_RS03700, HMPREF9947_RS02550, HMPREF9947_RS02555, HMPREF9947_RS08845, HMPREF9947_RS02560, HMPREF9947_RS03075, HMPREF9947_RS01825, HMPREF9947_RS01315, HMPREF9947_RS02410, HMPREF9947_RS02480, HMPREF9947_RS10555, HMPREF9947_RS07570, HMPREF9947_RS05230, HMPREF9947_RS01320, HMPREF9947_RS02405

Subsystem: Glycine, serine, alanine, and threonine metabolism